L-tyrosine degradation III in Phenylobacterium zucineum
Subsystem of Phenylobacterium-zucineum (paromita98/RECONSTRUCTION-OF-GENOME-SCALE-METABOLIC-MODEL), a genome-scale metabolic model of Phenylobacterium zucineum. It holds 22 reactions and 2 genes.

- 2-Oxoglutarate + L-Tryptophan ⇌ L-Glutamate + Indolepyruvate in the cytosol. L-Tryptophan:2-oxoglutarate aminotransferase (EC 2.6.1.1, 2.6.1.57, 2.6.1.27), encoded by NC_011144_1_2597668_2598834. KEGG R00684; MetaNetX MNXR104947.
- 2-Oxoglutarate + L-Phenylalanine ⇌ L-Glutamate + Phenylpyruvate in the cytosol. L-Phenylalanine:2-oxoglutarate aminotransferase (EC 2.6.1.1, 2.6.1.57, 2.6.1.27), encoded by NC_011144_1_1853966_1852809 or NC_011144_1_2597668_2598834. MetaNetX MNXR102631.
- 2-Oxoglutarate + 5-Hydroxy-L-tryptophan ⇌ L-Glutamate + 5-Hydroxyindolepyruvate in the cytosol. 5-Hydroxy-L-tryptophan:2-oxoglutarate aminotransferase (EC 2.6.1.1, 2.6.1.57, 2.6.1.27), encoded by NC_011144_1_2597668_2598834. MetaNetX MNXR107675.
- Pyruvate + L-Phenylalanine ⇌ L-Alanine + Phenylpyruvate in the cytosol. L-phenylalanine:pyruvate aminotransferase (EC 2.6.1.58), no gene assigned. MetaNetX MNXR106646.
- Pyruvate + L-Tyrosine ⇌ L-Alanine + p-hydroxyphenylpyruvate in the cytosol. L-tyrosine:pyruvate aminotransferase (EC 2.6.1.58), no gene assigned.
- NAD + Ethanol ⇌ H+ + NADH + Acetaldehyde in the cytosol. Ethanol:NAD+ oxidoreductase (EC 1.1.1.1), no gene assigned. KEGG R00754; MetaNetX MNXR95725.
- NAD + Glycerol ⇌ H+ + NADH + D-Glyceraldehyde in the cytosol. Glycerol:NAD+ oxidoreductase (EC 1.1.1.1), no gene assigned. KEGG R01036; MetaNetX MNXR95709.
- NAD + Retinol ⇌ H+ + NADH + Retinal in the cytosol. Retinol:NAD+ oxidoreductase (EC 1.1.1.1), no gene assigned. KEGG R02124; MetaNetX MNXR103439.
- H+ + NADH + Propanal ⇌ NAD + Optal in the cytosol. Propane-1,3-diol:NAD+ 1-oxidoreductase (EC 1.1.1.1), no gene assigned. KEGG R02377; MetaNetX MNXR95727.
- NAD + 2-phenylethanol ⇌ H+ + NADH + alpha-Tolualdehyde in the cytosol. Phenylethylalcohol:NAD+ oxidoreductase (EC 1.1.1.1), no gene assigned. KEGG R02611; MetaNetX MNXR95722.
- NAD + Tyrosol ⇌ H+ + NADH + 4-Hydroxyphenylacetaldehyde in the cytosol. 4-Hydroxyphenylethanol:NAD+ oxidoreductase (EC 1.1.1.1), no gene assigned. KEGG R04304; MetaNetX MNXR108795.
- NAD + 5beta-Cholestane-3alpha,7alpha,26-triol ⇌ H+ + NADH + 3alpha,7alpha-Dihydroxy-5beta-cholestan-26-al in the cytosol. rxn03282 (EC 1.1.1.1), no gene assigned. KEGG R04805; MetaNetX MNXR109129.
- NAD + 3,4-Dihydroxyphenylethyleneglycol ⇌ H+ + NADH + 3,4-Dihydroxymandelaldehyde in the cytosol. 3,4-Dihydroxyphenylethyleneglycol:NAD+ oxidoreductase (EC 1.1.1.1), no gene assigned. KEGG R04880; MetaNetX MNXR94833.
- NAD + Isoamyl alcohol ⇌ H+ + NADH + 3-Methylbutanal in the cytosol. 3-Methylbutanol:NAD(P) oxidoreductase (EC 1.1.1.1), no gene assigned. MetaNetX MNXR95720.
- NAD + 1-Naphthalenemethanol ⇌ H+ + NADH + 1-Naphthaldehyde in the cytosol. 1-hydroxymethylnaphthalene:NAD+ oxidoreductase (EC 1.1.1.1), no gene assigned. KEGG R06917; MetaNetX MNXR110642.
- NAD + (2-Naphthyl)methanol ⇌ H+ + NADH + 2-Naphthaldehyde in the cytosol. (2-naphthyl)methanol:NAD+ oxidoreductase (EC 1.1.1.1), no gene assigned. KEGG R06927; MetaNetX MNXR110652.
- H+ + NADH + Chloral hydrate → H2O + NAD + Trichloroethanol in the cytosol. Trichloroethanol:NAD+ oxidoreductase (EC 1.1.1.1), no gene assigned. KEGG R07105; MetaNetX MNXR110813.
- H+ + NADH + Aldophosphamide ⇌ NAD + Alcophosphamide in the cytosol. alcophosphamide:NAD+ oxidoreductase (EC 1.1.1.1), no gene assigned. KEGG R08281; MetaNetX MNXR111836.
- NAD + 2-Phenyl-1,3-propanediol monocarbamate ⇌ H+ + NADH + 3-Carbamoyl-2-phenylpropionaldehyde in the cytosol. 2-phenyl-1,3-propanediol monocarbamate:NAD+ oxidoreductase (EC 1.1.1.1), no gene assigned. KEGG R08306; MetaNetX MNXR111858.
- NAD + 4-Hydroxy-5-phenyltetrahydro-1,3-oxazin-2-one ⇌ H+ + NADH + 5-Phenyl-1,3-oxazinane-2,4-dione in the cytosol. 4-hydroxy-5-phenyltetrahydro-1,3-oxazin-2-one:NAD+ oxidoreductase (EC 1.1.1.1), no gene assigned. KEGG R08310; MetaNetX MNXR111862.
- NAD + trans-3-Chloro-2-propene-1-ol ⇌ H+ + NADH + 3-Chloroallyl aldehyde in the cytosol. trans-3-Chloro-2-propene-1-ol:NAD+ oxidoreductase (EC 1.1.1.1), no gene assigned. KEGG R05233; MetaNetX MNXR109409.
- NAD + cis-3-Chloro-2-propene-1-ol ⇌ H+ + NADH + cis-3-Chloroallyl aldehyde in the cytosol. cis-3-Chloro-2-propene-1-ol:NAD+ oxidoreductase (EC 1.1.1.1), no gene assigned. KEGG R05234; MetaNetX MNXR109410.

Genes: NC_011144_1_2597668_2598834, NC_011144_1_1853966_1852809